BiGGr 562_46745: Transport, Inner Membrane (part 1 of 3)
Organism: Escherichia coli (genome 562.46745)
365 reactions and 279 genes.
The model file names no subsystems; reactions are grouped by the subsystem or pathway that their identifiers have in BiGG, VMH, KEGG or MetaCyc, so a group may be only a fragment of its pathway.

- phosphonatoenolpyruvate [cytosol] + sucrose [periplasm] → pyruvate [cytosol] + sucrose 6(F)-phosphate(2-) [cytosol]. sucrose transport via PEP:Pyr  (periplasm), encoded by JBPOLEAL_01419 and JBPOLEAL_01421 and JBPOLEAL_01420 and JBPOLEAL_01408.
- hydron [periplasm] + pyruvate [periplasm] ⇌ hydron [cytosol] + pyruvate [cytosol]. pyruvate reversible transport via proton symport (periplasm), no gene assigned.
- 2-oxoglutarate(2-) [periplasm] + hydron [periplasm] ⇌ 2-oxoglutarate(2-) [cytosol] + hydron [cytosol]. 2-oxoglutarate reversible transport via symport (periplasm), encoded by JBPOLEAL_01251.
- hydron [periplasm] + L-tryptophan zwitterion [periplasm] ⇌ hydron [cytosol] + L-tryptophan zwitterion [cytosol]. L-tryptophan reversible transport via proton symport (periplasm), encoded by JBPOLEAL_00655 or JBPOLEAL_00035 or JBPOLEAL_04556.
- hydron [periplasm] + L-tyrosine [periplasm] ⇌ hydron [cytosol] + L-tyrosine [cytosol]. L-tyrosine reversible transport via proton symport (periplasm), encoded by JBPOLEAL_02069 or JBPOLEAL_04556.
- aldehydo-L-arabinose [periplasm] + hydron [periplasm] ⇌ aldehydo-L-arabinose [cytosol] + hydron [cytosol]. L-arabinose transport via proton symport (periplasm), encoded by JBPOLEAL_00992.
- aldehydo-L-arabinose [cytosol] + hydron [periplasm] → aldehydo-L-arabinose [periplasm] + hydron [cytosol]. L-arabinose transport via proton antiport (periplasm), encoded by JBPOLEAL_02558.
- aldehydo-L-arabinose [periplasm] + ATP(4-) [cytosol] + H2O [cytosol] → ADP(3-) [cytosol] + aldehydo-L-arabinose [cytosol] + hydron [cytosol] + phosphate [cytosol]. L-arabinose transport via ABC system (periplasm) (EC 3.6.3.17), encoded by JBPOLEAL_02078 and JBPOLEAL_02075 and JBPOLEAL_02076.
- adenine [periplasm] + hydron [periplasm] ⇌ adenine [cytosol] + hydron [cytosol]. adenine transport via proton symport (reversible) (periplasm), encoded by JBPOLEAL_00144 or JBPOLEAL_00030 or JBPOLEAL_00079.
- 1-(5-hydroxy-2-oxo-2,3-dihydroimidazol-4-yl)urea [periplasm] + hydron [periplasm] ⇌ 1-(5-hydroxy-2-oxo-2,3-dihydroimidazol-4-yl)urea [cytosol] + hydron [cytosol]. allantoin transport in via proton symport (periplasm), encoded by JBPOLEAL_04104.
- L-asparagine [periplasm] + hydron [periplasm] ⇌ L-asparagine [cytosol] + hydron [cytosol]. L-asparagine reversible transport via proton symport (periplasm), encoded by JBPOLEAL_02643.
- alpha-L-fucose [periplasm] + hydron [periplasm] ⇌ alpha-L-fucose [cytosol] + hydron [cytosol]. L-fucose transport via proton symport (periplasm), encoded by JBPOLEAL_01033.
- galactarate(2-) [periplasm] + hydron [periplasm] ⇌ galactarate(2-) [cytosol] + hydron [cytosol]. D-galactarte transport via proton symport, reversible (periplasm), encoded by JBPOLEAL_01045 or JBPOLEAL_00695.
- acetate [periplasm] + hydron [periplasm] ⇌ acetate [cytosol] + hydron [cytosol]. acetate reversible transport via proton symport (periplasm), encoded by JBPOLEAL_04657.
- 2-dehydro-3-deoxy-D-gluconate [periplasm] + hydron [periplasm] ⇌ 2-dehydro-3-deoxy-D-gluconate [cytosol] + hydron [cytosol]. 2-dehydro-3-deoxy-D-gluconate transport via proton symport, reversible (periplasm), encoded by JBPOLEAL_05159.
- (R)-carnitine [periplasm] + hydron [periplasm] ⇌ (R)-carnitine [cytosol] + hydron [cytosol]. L-carnitine outward transport (H+ antiport), encoded by JBPOLEAL_04940.
- (S)-carnitine [periplasm] + hydron [periplasm] ⇌ (S)-carnitine [cytosol] + hydron [cytosol]. D-carnitine outward transport (H+ antiport), encoded by JBPOLEAL_04940.
- (S)-carnitine [cytosol] + (R)-carnitine [periplasm] → (S)-carnitine [periplasm] + (R)-carnitine [cytosol]. L-carnitine/D-carnitine antiporter (periplasm), encoded by JBPOLEAL_04626.
- ATP(4-) [cytosol] + (S)-carnitine [periplasm] + H2O [cytosol] → ADP(3-) [cytosol] + (S)-carnitine [cytosol] + hydron [cytosol] + phosphate [cytosol]. D-carnitine transport via ABC system (periplasm), encoded by JBPOLEAL_01160 and JBPOLEAL_01162 and JBPOLEAL_01161.
- (E)-4-(trimethylammonio)but-2-enoate [periplasm] + hydron [periplasm] ⇌ (E)-4-(trimethylammonio)but-2-enoate [cytosol] + hydron [cytosol]. cronobetaine outward transport (H+ antiport), encoded by JBPOLEAL_04940.
- hydron [periplasm] + phenylacetaldehyde [periplasm] ⇌ hydron [cytosol] + phenylacetaldehyde [cytosol]. phenylacetaldehyde reversible transport via proton symport (periplasm), no gene assigned.
- hydron [periplasm] + (S)-lactate [periplasm] ⇌ hydron [cytosol] + (S)-lactate [cytosol]. L-lactate reversible transport via proton symport (periplasm), encoded by JBPOLEAL_00193.
- hydron [cytosol] + 3H-indole [cytosol] → hydron [periplasm] + 3H-indole [periplasm]. Indole transport via proton symport, irreversible (periplasm), encoded by (JBPOLEAL_00558 and JBPOLEAL_00559) and JBPOLEAL_00777.
- 2 hydron [periplasm] + succinate(2-) [periplasm] → 2 hydron [cytosol] + succinate(2-) [cytosol]. succinate transport via proton symport (2 H) (periplasm), encoded by JBPOLEAL_00272 or JBPOLEAL_04657.
- hydron [periplasm] + L-proline [periplasm] ⇌ hydron [cytosol] + L-proline [cytosol]. L-proline reversible transport via proton symport (periplasm), encoded by JBPOLEAL_04940 or JBPOLEAL_04222.
- D-fructofuranuronate [periplasm] + hydron [periplasm] ⇌ D-fructofuranuronate [cytosol] + hydron [cytosol]. D-fructuronate transport via proton symport, reversible (periplasm), encoded by JBPOLEAL_04752.
- D-glycerate [periplasm] + hydron [periplasm] ⇌ D-glycerate [cytosol] + hydron [cytosol]. D-glycerate transport via proton symport, reversible (periplasm), encoded by JBPOLEAL_00695 or JBPOLEAL_01045.
- L-glutamate(1-) [periplasm] + hydron [periplasm] ⇌ L-glutamate(1-) [cytosol] + hydron [cytosol]. L-glutamate transport via proton symport, reversible (periplasm), encoded by JBPOLEAL_04976.
- gamma-aminobutyric acid [cytosol] + L-glutamate(1-) [periplasm] ⇌ gamma-aminobutyric acid [periplasm] + L-glutamate(1-) [cytosol]. 4-aminobutyrate/glutamate antiport (periplasm), encoded by JBPOLEAL_02595.
- gamma-aminobutyric acid [periplasm] + hydron [periplasm] → gamma-aminobutyric acid [cytosol] + hydron [cytosol]. 4-aminobutyrate transport in via proton symport (periplasm), encoded by JBPOLEAL_01178.
- trans-3-coumarate [periplasm] + hydron [periplasm] ⇌ trans-3-coumarate [cytosol] + hydron [cytosol]. 3-hydroxycinnamic acid transport via proton symport, reversible (periplasm), encoded by JBPOLEAL_04267.
- hydron [periplasm] + L-histidine zwitterion [periplasm] ⇌ hydron [cytosol] + L-histidine zwitterion [cytosol]. L-histidine reversible transport via proton symport (periplasm), encoded by JBPOLEAL_04556.
- aldehydo-D-galacturonate [periplasm] + hydron [periplasm] ⇌ aldehydo-D-galacturonate [cytosol] + hydron [cytosol]. D-galacturonate transport via proton symport, reversible (periplasm), encoded by JBPOLEAL_00725.
- D-gluconate [periplasm] + hydron [periplasm] ⇌ D-gluconate [cytosol] + hydron [cytosol]. D-gluconate transport via proton symport, reversible (periplasm), encoded by JBPOLEAL_04752 or JBPOLEAL_00398 or JBPOLEAL_00425.
- D-glucarate(2-) [periplasm] + hydron [periplasm] ⇌ D-glucarate(2-) [cytosol] + hydron [cytosol]. D-glucarate transport via proton symport, reversible (periplasm), encoded by JBPOLEAL_00695 or JBPOLEAL_01045.
- hydron [periplasm] + 3-phenylpropionate [periplasm] ⇌ hydron [cytosol] + 3-phenylpropionate [cytosol]. 3-phenylpropionate transport via proton symport, reversible (periplasm), encoded by JBPOLEAL_01303.
- D-glucopyranuronate [periplasm] + hydron [periplasm] ⇌ D-glucopyranuronate [cytosol] + hydron [cytosol]. D-glucuronate transport via proton symport, reversible (periplasm), encoded by JBPOLEAL_05159 or JBPOLEAL_00725.
- glycolate [periplasm] + hydron [periplasm] ⇌ glycolate [cytosol] + hydron [cytosol]. glycolate transport via proton symport, reversible (periplasm), encoded by JBPOLEAL_00193.
- 3-(3-hydroxyphenyl)propanoate [periplasm] + hydron [periplasm] ⇌ 3-(3-hydroxyphenyl)propanoate [cytosol] + hydron [cytosol]. 3-(3-hydroxyphenyl)propionate transport via proton symport, reversible (periplasm), encoded by JBPOLEAL_04267.
- hydron [periplasm] + (R)-lactate [periplasm] ⇌ hydron [cytosol] + (R)-lactate [cytosol]. D-lactate transport via proton symport (periplasm), encoded by JBPOLEAL_00193.
- hydron [periplasm] + L-phenylalanine zwitterion [periplasm] ⇌ hydron [cytosol] + L-phenylalanine zwitterion [cytosol]. L-phenylalanine reversible transport via proton symport (periplasm), encoded by JBPOLEAL_04060 or JBPOLEAL_04556.
- S-methyl-5-thio-D-ribofuranose [cytosol] + hydron [cytosol] → S-methyl-5-thio-D-ribofuranose [periplasm] + hydron [periplasm]. 5-Methylthio-D-ribose transport via proton symport (periplasm), no gene assigned.
- hydron [periplasm] + thymidine [periplasm] → hydron [cytosol] + thymidine [cytosol]. thymidine transport in via proton symport (periplasm), encoded by JBPOLEAL_00849 or JBPOLEAL_01443.
- 3-hydroxypropionate [cytosol] + hydron [cytosol] → 3-hydroxypropionate [periplasm] + hydron [periplasm]. 3-hydroxypropionate transport via proton symport (periplasm), no gene assigned.
- hydron [periplasm] + D-xylopyranose [periplasm] → hydron [cytosol] + D-xylopyranose [cytosol]. D-xylose transport in via proton symport (periplasm), encoded by JBPOLEAL_05023.
- N-(4-aminobenzoyl)-L-glutamate [periplasm] + hydron [periplasm] ⇌ N-(4-aminobenzoyl)-L-glutamate [cytosol] + hydron [cytosol]. p-aminobenzoyl glutamate:H+ symporter, encoded by JBPOLEAL_02782.
- hydron [periplasm] + thymidine [periplasm] ⇌ hydron [cytosol] + thymidine [cytosol]. thymidine transport in via proton symport (periplasm), encoded by GAP.
- hydron [periplasm] + xanthosine [periplasm] ⇌ hydron [cytosol] + xanthosine [cytosol]. Xanthosine transport via proton symport (periplasm), encoded by GAP.
- acetoacetate [periplasm] + hydron [periplasm] ⇌ acetoacetate [cytosol] + hydron [cytosol]. acetoacetate transport via proton symport  (periplasm), encoded by GAP.
- adenosine [periplasm] + hydron [periplasm] ⇌ adenosine [cytosol] + hydron [cytosol]. adenosine transport in via proton symport (periplasm), encoded by GAP.
- cytidine [periplasm] + hydron [periplasm] ⇌ cytidine [cytosol] + hydron [cytosol]. cytidine transport in via proton symport (periplasm), encoded by GAP.
- butyrate [periplasm] + hydron [periplasm] ⇌ butyrate [cytosol] + hydron [cytosol]. Butyrate transport via proton symport, reversible (periplasm), encoded by GAP.
- hydron [periplasm] + L-idonate [periplasm] ⇌ hydron [cytosol] + L-idonate [cytosol]. L-idonate transport via proton symport, reversible (periplasm) (EC 3.6.3), encoded by GAP.
- hydron [periplasm] + hexanoate [periplasm] ⇌ hydron [cytosol] + hexanoate [cytosol]. hexanoate transport via proton symport, reversible (periplasm), encoded by GAP.
- 5-dehydro-D-gluconate [periplasm] + hydron [periplasm] ⇌ 5-dehydro-D-gluconate [cytosol] + hydron [cytosol]. 5-Dehydro-D-gluconate transport via proton symport, reversible (periplasm), encoded by GAP.
- N-acetyl-beta-neuraminate [periplasm] + hydron [periplasm] → N-acetyl-beta-neuraminate [cytosol] + hydron [cytosol]. N-acetylneuraminate proton symport (periplasm), encoded by JBPOLEAL_00598.
- adenosine [periplasm] + hydron [periplasm] → adenosine [cytosol] + hydron [cytosol]. adenosine transport in via proton symport (periplasm), encoded by JBPOLEAL_00849 or JBPOLEAL_01443.
- L-aspartate(1-) [periplasm] + hydron [periplasm] → L-aspartate(1-) [cytosol] + hydron [cytosol]. L-aspartate transport in via proton symport (periplasm), encoded by JBPOLEAL_04976.
- L-aspartate(1-) [periplasm] + succinate(2-) [cytosol] ⇌ L-aspartate(1-) [cytosol] + succinate(2-) [periplasm]. succinate:aspartate antiporter (periplasm), encoded by JBPOLEAL_04911 or JBPOLEAL_04927 or JBPOLEAL_04012.
- L-aspartate(1-) [periplasm] ⇌ L-aspartate(1-) [cytosol]. L-aspartate uptake via facillitated diffusion, encoded by JBPOLEAL_02991.
- fumarate(2-) [periplasm] + succinate(2-) [cytosol] ⇌ fumarate(2-) [cytosol] + succinate(2-) [periplasm]. succinate:fumarate antiporter (periplasm), encoded by JBPOLEAL_04927 or JBPOLEAL_04012 or JBPOLEAL_04911.
- fumarate(2-) [periplasm] ⇌ fumarate(2-) [cytosol]. fumarate transport via diffusion in (periplasm), encoded by JBPOLEAL_02991.
- succinate(2-) [cytosol] + L-tartrate(2-) [periplasm] ⇌ succinate(2-) [periplasm] + L-tartrate(2-) [cytosol]. Tartrate/succinate antiporter (periplasm), encoded by JBPOLEAL_00755.
- 3 hydron [periplasm] + succinate(2-) [periplasm] → 3 hydron [cytosol] + succinate(2-) [cytosol]. Succintate transport via proton symport (3 H) (periplasm), encoded by JBPOLEAL_04927 or JBPOLEAL_04911.
- citrate(3-) [periplasm] + succinate(2-) [cytosol] → citrate(3-) [cytosol] + succinate(2-) [periplasm]. Citrate transport via succinate antiport (periplasm), encoded by JBPOLEAL_04021.
- citrate(3-) [cytosol] + hydron [periplasm] → citrate(3-) [periplasm] + hydron [cytosol]. citrate transport out via proton antiport (periplasm), no gene assigned.
- (S)-malate(2-) [periplasm] + succinate(2-) [cytosol] ⇌ (S)-malate(2-) [cytosol] + succinate(2-) [periplasm]. succinate:malate antiporter (periplasm), encoded by JBPOLEAL_04911 or JBPOLEAL_04927 or JBPOLEAL_04012.
- hydron [periplasm] + (S)-malate(2-) [cytosol] → hydron [cytosol] + (S)-malate(2-) [periplasm]. L-malate transport out via proton antiport (periplasm), no gene assigned.
- 2 hydron [periplasm] + (S)-malate(2-) [periplasm] → 2 hydron [cytosol] + (S)-malate(2-) [cytosol]. Malate transport via proton symport (2 H) (periplasm), encoded by JBPOLEAL_00272.
- 3 hydron [periplasm] + (S)-malate(2-) [periplasm] → 3 hydron [cytosol] + (S)-malate(2-) [cytosol]. Malate transport via proton symport (3 H) (periplasm), encoded by JBPOLEAL_04927 or JBPOLEAL_04911.
- succinate(2-) [cytosol] + D-tartrate(2-) [periplasm] ⇌ succinate(2-) [periplasm] + D-tartrate(2-) [cytosol]. succinate:D-tartrate antiporter (periplasm), encoded by JBPOLEAL_04927.
- succinate(2-) [periplasm] ⇌ succinate(2-) [cytosol]. succinate transport via diffusion in (periplasm), encoded by JBPOLEAL_02991.
- L-aspartate(1-) [periplasm] + 2 hydron [periplasm] → L-aspartate(1-) [cytosol] + 2 hydron [cytosol]. Aspartate transport via proton symport (2 H) (periplasm), encoded by JBPOLEAL_00272.
- L-aspartate(1-) [periplasm] + 3 hydron [periplasm] → L-aspartate(1-) [cytosol] + 3 hydron [cytosol]. L-asparate transport via proton symport (3 H) (periplasm), encoded by JBPOLEAL_04911 or JBPOLEAL_04927.
- 2'-deoxyguanosine [periplasm] + hydron [periplasm] → 2'-deoxyguanosine [cytosol] + hydron [cytosol]. deoxyguanosine transport in via proton symport (periplasm), encoded by JBPOLEAL_00849.
- 2'-deoxyinosine [periplasm] + hydron [periplasm] → 2'-deoxyinosine [cytosol] + hydron [cytosol]. deoxyinosine transport in via proton symport (periplasm), encoded by JBPOLEAL_00849.
- 2'-deoxyuridine [periplasm] + hydron [periplasm] → 2'-deoxyuridine [cytosol] + hydron [cytosol]. deoxyuridine transport in via proton symport (periplasm), encoded by JBPOLEAL_01443 or JBPOLEAL_00849.
- alpha-D-galactose [periplasm] + hydron [periplasm] → alpha-D-galactose [cytosol] + hydron [cytosol]. D-galactose transport in via proton symport (periplasm), encoded by JBPOLEAL_00870.
- fumarate(2-) [periplasm] + 2 hydron [periplasm] → fumarate(2-) [cytosol] + 2 hydron [cytosol]. Fumarate transport via proton symport (2 H) (periplasm), encoded by JBPOLEAL_00272.
- fumarate(2-) [periplasm] + 3 hydron [periplasm] → fumarate(2-) [cytosol] + 3 hydron [cytosol]. Fumarate transport via proton symport (3 H) (periplasm), encoded by JBPOLEAL_04911 or JBPOLEAL_04927 or JBPOLEAL_04012.
- cytosine [periplasm] + hydron [periplasm] → cytosine [cytosol] + hydron [cytosol]. cytosine transport in via proton symport (periplasm), encoded by JBPOLEAL_04286.
- cyanate [periplasm] + hydron [periplasm] → cyanate [cytosol] + hydron [cytosol]. Cyanate transport via proton symport (periplasm), encoded by JBPOLEAL_04281.
- cytidine [periplasm] + hydron [periplasm] → cytidine [cytosol] + hydron [cytosol]. cytidine transport in via proton symport (periplasm), encoded by JBPOLEAL_01443 or JBPOLEAL_00849.
- 2'-deoxyadenosine [periplasm] + hydron [periplasm] → 2'-deoxyadenosine [cytosol] + hydron [cytosol]. deoxyadenosine transport in via proton symport (periplasm), encoded by JBPOLEAL_01443 or JBPOLEAL_00849.
- 2'-deoxycytidine [periplasm] + hydron [periplasm] → 2'-deoxycytidine [cytosol] + hydron [cytosol]. deoxycytidine transport in via proton symport (periplasm), encoded by JBPOLEAL_01443 or JBPOLEAL_00849.
- cadaverine(2+) [cytosol] + hydron [periplasm] + L-lysinium(1+) [periplasm] → cadaverine(2+) [periplasm] + hydron [cytosol] + L-lysinium(1+) [cytosol]. Lysine/Cadaverine antiporter (periplasm), encoded by JBPOLEAL_04917.
- hydron [periplasm] + L-lysinium(1+) [cytosol] → hydron [cytosol] + L-lysinium(1+) [periplasm]. L-lysine transport out via proton antiport (cytoplasm to periplasm), encoded by JBPOLEAL_00893 or JBPOLEAL_03702.
- ATP(4-) [cytosol] + H2O [cytosol] + L-lysinium(1+) [periplasm] → ADP(3-) [cytosol] + hydron [cytosol] + L-lysinium(1+) [cytosol] + phosphate [cytosol]. L-lysine transport via ABC system (periplasm) (EC 3.6.3.21), encoded by JBPOLEAL_01526 and JBPOLEAL_01528 and JBPOLEAL_01524 and JBPOLEAL_01527.
- hydron [periplasm] + L-lysinium(1+) [periplasm] → hydron [cytosol] + L-lysinium(1+) [cytosol]. L-lysine transport in via proton symport (periplasm), encoded by JBPOLEAL_01675.
- enterobactin [cytosol] + hydron [periplasm] → enterobactin [periplasm] + hydron [cytosol]. enterochelin transport (secretion), encoded by JBPOLEAL_04043.
- hydron [periplasm] + 1,4-butanediammonium [periplasm] → hydron [cytosol] + 1,4-butanediammonium [cytosol]. putrescine transport in via proton symport, encoded by JBPOLEAL_03947 or JBPOLEAL_02826 or JBPOLEAL_01899.
- L-ornithinium(1+) [cytosol] + 1,4-butanediammonium [periplasm] ⇌ L-ornithinium(1+) [periplasm] + 1,4-butanediammonium [cytosol]. putrescine/ornithine antiporter (periplasm), encoded by JBPOLEAL_03947.
- ATP(4-) [cytosol] + H2O [cytosol] + L-ornithinium(1+) [periplasm] → ADP(3-) [cytosol] + hydron [cytosol] + L-ornithinium(1+) [cytosol] + phosphate [cytosol]. ornithine transport via ABC system (periplasm) (EC 3.6.3.21), encoded by JBPOLEAL_01527 and JBPOLEAL_01526 and JBPOLEAL_01528 and JBPOLEAL_01524.
- L-argininium(1+) [periplasm] + L-ornithinium(1+) [cytosol] ⇌ L-argininium(1+) [cytosol] + L-ornithinium(1+) [periplasm]. arginine/ornithine antiporter (periplasm), encoded by JBPOLEAL_02381.
- agmatinium(2+) [cytosol] + L-argininium(1+) [periplasm] ⇌ agmatinium(2+) [periplasm] + L-argininium(1+) [cytosol]. Arginine/agmatine antiport (periplasm), encoded by JBPOLEAL_04935.
- L-argininium(1+) [cytosol] + hydron [periplasm] → L-argininium(1+) [periplasm] + hydron [cytosol]. L-arginine transport out via proton antiport (cytoplasm to periplasm), encoded by JBPOLEAL_00893.
- L-argininium(1+) [periplasm] + ATP(4-) [cytosol] + H2O [cytosol] → ADP(3-) [cytosol] + L-argininium(1+) [cytosol] + hydron [cytosol] + phosphate [cytosol]. L-arginine transport via ABC system (periplasm) (EC 3.6.3.21), encoded by (JBPOLEAL_01526 and JBPOLEAL_01528 and JBPOLEAL_01524 and JBPOLEAL_01527) or (JBPOLEAL_03714 and JBPOLEAL_03719 and JBPOLEAL_03715 and JBPOLEAL_03716 and JBPOLEAL_03717).
- hydron [periplasm] + (R)-lipoic acid [periplasm] → hydron [cytosol] + (R)-lipoic acid [cytosol]. Lipoate transport via proton symport (periplasm), no gene assigned.
- hydron [periplasm] + shikimate [periplasm] → hydron [cytosol] + shikimate [cytosol]. shikimate transport in via proton symport (periplasm), encoded by JBPOLEAL_01938.
- hydron [periplasm] + melibiose [periplasm] → hydron [cytosol] + melibiose [cytosol]. melibiose transport in via symport (periplasm), encoded by JBPOLEAL_04930 or JBPOLEAL_04279.
- hydron [periplasm] + melibiose [cytosol] → hydron [cytosol] + melibiose [periplasm]. melibiose transport in via antiport (periplasm), encoded by JBPOLEAL_02558.
- hydron [periplasm] + L-rhamnopyranose [periplasm] → hydron [cytosol] + L-rhamnopyranose [cytosol]. L-rhamnose transport via proton symport (periplasm), encoded by JBPOLEAL_05162.
- hydron [periplasm] + inosine [periplasm] → hydron [cytosol] + inosine [cytosol]. inosine transport in via proton symport (periplasm), encoded by JBPOLEAL_00849 or JBPOLEAL_01443.
- hydron [periplasm] + inosine [cytosol] → hydron [cytosol] + inosine [periplasm]. inosine transport out via proton antiport (perisplasm), encoded by JBPOLEAL_00084.
- hydron [periplasm] + L-lyxopyranose [periplasm] → hydron [cytosol] + L-lyxopyranose [cytosol]. L-Lyxose transport via proton symport (periplasm), encoded by JBPOLEAL_05162.
- hydron [periplasm] + lactose [cytosol] → hydron [cytosol] + lactose [periplasm]. Lactose transport via proton aniport (periplasm), encoded by JBPOLEAL_02558 or JBPOLEAL_01661.
- hydron [periplasm] + lactose [periplasm] → hydron [cytosol] + lactose [cytosol]. Lactose transport via proton symport (periplasm), encoded by JBPOLEAL_04279.
- D-glucopyranose [periplasm] + hydron [periplasm] → D-glucopyranose [cytosol] + hydron [cytosol]. D-glucose transport in via proton symport (periplasm), encoded by JBPOLEAL_00870.
- hydron [periplasm] + 7H-xanthine [periplasm] → hydron [cytosol] + 7H-xanthine [cytosol]. xanthine transport in via proton symport (periplasm), encoded by JBPOLEAL_00932 or JBPOLEAL_00144 or JBPOLEAL_00927.
- 7H-xanthine [periplasm] ⇌ 7H-xanthine [cytosol]. xanthine reversible transport (periplasm), no gene assigned.
- guanine [periplasm] + hydron [periplasm] → guanine [cytosol] + hydron [cytosol]. guanine transport in via proton symport (periplasm), encoded by JBPOLEAL_00144.
- guanine [periplasm] ⇌ guanine [cytosol]. Guanine transport via diffusion (periplasm), encoded by JBPOLEAL_00930 or JBPOLEAL_04989.
- formate [periplasm] + hydron [periplasm] → formate [cytosol] + hydron [cytosol]. formate transport via proton symport (uptake only, periplasm), encoded by JBPOLEAL_03674 or JBPOLEAL_01352.
- formate [cytosol] → formate [periplasm]. formate transport via diffusion (cytoplasm to periplasm), encoded by JBPOLEAL_03674 or JBPOLEAL_01352.
- hydron [periplasm] + manganese(2+) [periplasm] → hydron [cytosol] + manganese(2+) [cytosol]. manganese (Mn+2) transport in via proton symport (periplasm), encoded by JBPOLEAL_01444.
- manganese(2+) [cytosol] → manganese(2+) [periplasm]. manganese transport in via permease (no H+), encoded by JBPOLEAL_02155.
- hydron [periplasm] + L-homoserine [cytosol] → hydron [cytosol] + L-homoserine [periplasm]. L-homoserineserine efflux via proton symport, encoded by JBPOLEAL_03773 or JBPOLEAL_05250.
- hydron [periplasm] + uracil [periplasm] → hydron [cytosol] + uracil [cytosol]. uracil transport in via proton symport (periplasm), encoded by JBPOLEAL_01347 or JBPOLEAL_03417.
- uracil [cytosol] → uracil [periplasm]. uracil export via facillitated diffusion (periplasm), no gene assigned.
- guanosine [periplasm] + hydron [periplasm] → guanosine [cytosol] + hydron [cytosol]. guanosine transport in via proton symport (periplasm), encoded by JBPOLEAL_00849.
- guanosine [cytosol] + hydron [periplasm] → guanosine [periplasm] + hydron [cytosol]. guanosine transport out via proton antiport (periplasm), encoded by JBPOLEAL_00084.
- 2,3-diaminopropionate [periplasm] + hydron [periplasm] → 2,3-diaminopropionate [cytosol] + hydron [cytosol]. 2,3-diaminopropionate transport in via proton symport, no gene assigned.
- glycine betaine [periplasm] + hydron [periplasm] → glycine betaine [cytosol] + hydron [cytosol]. Glycine betaine transport via proton symport (periplasm), encoded by JBPOLEAL_02177 or JBPOLEAL_04940.
- glycine betaine [cytosol] + hydron [periplasm] → glycine betaine [periplasm] + hydron [cytosol]. Glycine betaine transport via proton antiport (periplasm), encoded by JBPOLEAL_03083.
- ATP(4-) [cytosol] + glycine betaine [periplasm] + H2O [cytosol] → ADP(3-) [cytosol] + glycine betaine [cytosol] + hydron [cytosol] + phosphate [cytosol]. Glycine betaine transport via ABC system (periplasm), encoded by (JBPOLEAL_01705 and JBPOLEAL_01707 and JBPOLEAL_01706 and JBPOLEAL_01708) or (JBPOLEAL_01162 and JBPOLEAL_01160 and JBPOLEAL_01161).
- hydron [periplasm] + D-serine [periplasm] → hydron [cytosol] + D-serine [cytosol]. D-serine transport in via proton symport (periplasm), encoded by JBPOLEAL_04840.
- hydron [periplasm] + L-threonine zwitterion [cytosol] → hydron [cytosol] + L-threonine zwitterion [periplasm]. L-threonine efflux transport via proton antiport (periplasm), encoded by JBPOLEAL_03773 or JBPOLEAL_05251.
- ATP(4-) [cytosol] + H2O [cytosol] + L-threonine zwitterion [periplasm] → ADP(3-) [cytosol] + hydron [cytosol] + phosphate [cytosol] + L-threonine zwitterion [cytosol]. L-threonine transport via ABC system (periplasm), encoded by JBPOLEAL_00380 and JBPOLEAL_00381 and JBPOLEAL_00374 and JBPOLEAL_00379 and JBPOLEAL_00382.
- sodium(1+) [periplasm] + L-threonine zwitterion [periplasm] → sodium(1+) [cytosol] + L-threonine zwitterion [cytosol]. L-threonine  via sodium symport (periplasm), encoded by JBPOLEAL_00729.
- hydron [periplasm] + L-threonine zwitterion [periplasm] → hydron [cytosol] + L-threonine zwitterion [cytosol]. L-threonine reversible transport via proton symport (periplasm), encoded by JBPOLEAL_00704.
- 2 hydron [periplasm] + orotate [periplasm] → 2 hydron [cytosol] + orotate [cytosol]. Orotate transport via proton symport (2 H) (periplasm), encoded by JBPOLEAL_00272.
- 2 hydron [periplasm] + (R)-malate(2-) [periplasm] → 2 hydron [cytosol] + (R)-malate(2-) [cytosol]. D-Malate transport via proton symport (2 H) (periplasm), encoded by JBPOLEAL_00272.
- choline [periplasm] + hydron [periplasm] → choline [cytosol] + hydron [cytosol]. choline transport via proton symport (periplasm), encoded by JBPOLEAL_04315 or JBPOLEAL_02177.
- choline [cytosol] + hydron [periplasm] → choline [periplasm] + hydron [cytosol]. choline transport via proton antiport (periplasm), encoded by JBPOLEAL_03083.
- ATP(4-) [cytosol] + choline [periplasm] + H2O [cytosol] → ADP(3-) [cytosol] + choline [cytosol] + hydron [cytosol] + phosphate [cytosol]. choline transport via ABC system (periplasm), encoded by JBPOLEAL_01707 and JBPOLEAL_01708 and JBPOLEAL_01705 and JBPOLEAL_01706.
- fructosyllysine(1+) [periplasm] + hydron [periplasm] → fructosyllysine(1+) [cytosol] + hydron [cytosol]. Fructoselysine transport via proton symport (periplasm), encoded by JBPOLEAL_00462.
- hydron [periplasm] + psicosyllysine(1+) [periplasm] → hydron [cytosol] + psicosyllysine(1+) [cytosol]. psicoselysine transport via proton symport (periplasm), encoded by JBPOLEAL_00462.
- L-phenylalanine zwitterion [cytosol] → L-phenylalanine zwitterion [periplasm]. L-phenylalanine transport out (periplasm), encoded by JBPOLEAL_02616.
- L-tyrosine [cytosol] → L-tyrosine [periplasm]. L-tyrosine transport out (periplasm), encoded by JBPOLEAL_02616.
- L-tryptophan zwitterion [cytosol] → L-tryptophan zwitterion [periplasm]. L-tryptophan transport out (periplasm), encoded by JBPOLEAL_02616.
- ATP(4-) [cytosol] + H2O [cytosol] + taurine [periplasm] → ADP(3-) [cytosol] + hydron [cytosol] + phosphate [cytosol] + taurine [cytosol]. taurine transport via ABC system (periplasm) (EC 3.6.3.36), encoded by JBPOLEAL_04256 and JBPOLEAL_04254 and JBPOLEAL_04255.